One subsystem of Lactobacillus paracasei subsp. paracasei Lpp120 (Tjmoutinho/Lactobacillus), a genome-scale metabolic model of Lacticaseibacillus paracasei subsp. paracasei Lpp120: 7 reactions and 5 genes.
The model file names no subsystems; reactions are grouped by the subsystem or pathway that their identifiers have in BiGG, VMH, KEGG or MetaCyc, so a group may be only a fragment of its pathway.

reaction | equation | compartment | EC | gene rule | PMID
L-Tyrosine:2-oxoglutarate aminotransferase | 2-Oxoglutarate + L-Tyrosine ⇌ L-Glutamate + p-hydroxyphenylpyruvate | cytosol | 2.6.1.1, 2.6.1.5, 2.6.1.57 | 1256223_._3_._peg_._369 or (1256223_._3_._peg_._1619 or 1256223_._3_._peg_._2172) or (1256223_._3_._peg_._424 or 1256223_._3_._peg_._434) | -
all-trans-octaprenyl-diphosphate:4-hydroxybenzoate 3-octaprenyltransferase | 4-Hydroxybenzoate + Farnesylfarnesylgeraniol → PPi + H+ + 3-Octaprenyl-4-hydroxybenzoate | cytosol | 2.5.1.-, 2.5.1.39 | - | -
3-octaprenyl-4-hydroxybenzoate carboxy-lyase | H+ + 3-Octaprenyl-4-hydroxybenzoate → CO2 + 2-Octaprenylphenol | cytosol | 4.1.1.- | - | -
S-adenosyl-L-methionine:3-(all-trans-octaprenyl)benzene-1,2-diol 2-O-methyltransferase | S-Adenosyl-L-methionine + 2-Octaprenyl-6-hydroxyphenol → S-Adenosyl-homocysteine + H+ + 2-Octaprenyl-6-methoxyphenol | cytosol | 2.1.1.222 | - | -
rxn03397_c | S-Adenosyl-L-methionine + 2-Octaprenyl-6-methoxy-1,4-benzoquinone → S-Adenosyl-homocysteine + H+ + 2-Octaprenyl-3-methyl-6-methoxy-1,4-benzoquinone | cytosol | 2.1.1.201 | - | -
2-Octaprenyl-3-methyl-6-methoxy-1,4-benzoquinone ,NADPH2:oxygen oxidoreductase | NADPH + O2 + H+ + 2-Octaprenyl-3-methyl-6-methoxy-1,4-benzoquinone → H2O + NADP + 2-Octaprenyl-3-methyl-5-hydroxy-6-methoxy-1,4-benzoquinone | cytosol | 1.14.13.- | - | -
3-demethylubiquinone-9 3-o-methyltransferase | S-Adenosyl-L-methionine + 2-Octaprenyl-3-methyl-5-hydroxy-6-methoxy-1,4-benzoquinone → S-Adenosyl-homocysteine + H+ + Ubiquinone-8 | cytosol | 2.1.1.64 | - | -

Genes: 1256223_._3_._peg_._369, 1256223_._3_._peg_._1619, 1256223_._3_._peg_._2172, 1256223_._3_._peg_._424, 1256223_._3_._peg_._434

Subsystem: Ubiquinone and other terpenoid-quinone biosynthesis